Galactose metabolism in Bacillus megaterium QM B1551
Subsystem of AGORA2 Bacillus megaterium QM B1551, a genome-scale metabolic model of Bacillus megaterium QM B1551, version 2.01. It holds 7 reactions and 17 genes.

1. Galactitol-1-phosphate dehydrogenase, EC 1.1.1.251
   Galactitol 1-phosphate + Nicotinamide adenine dinucleotide <-> proton + Nicotinamide adenine dinucleotide - reduced + D-Tagatose 6-phosphate  (cytosol)
   Genes: BMQ_RS15500 or BMQ_RS15495
   MetaNetX MNXR2713

2. b-galactosidase, EC 3.2.1.23
   Water + Lactose -> D-Galactose + D-glucose  (cytosol)
   Genes: BMQ_RS10590 or BMQ_RS09275
   MetaNetX MNXR93705

3. Galactokinase, EC 2.7.1.6
   ATP + D-Galactose -> ADP + D-galactopyranose 1-phosphate + proton  (cytosol)
   Genes: BMQ_RS03390
   MetaNetX MNXR32659

4. Galactose-1-Phosphate Uridylyltransferase, EC 2.7.7.10, 2.7.7.64
   D-galactopyranose 1-phosphate + proton + UTP <-> Diphosphate + UDP-D-galactose(2-)  (cytosol)
   Genes: BMQ_RS06170 or BMQ_RS03395
   Rhea 14212; KEGG R00502; MetaNetX MNXR100014

5. UDPglucose 4-Epimerase, EC 5.1.3.2
   UDPglucose <-> UDP-D-galactose(2-)  (cytosol)
   Genes: BMQ_RS26545 or BMQ_RS03415 or BMQ_RS26535 or BMQ_RS05110 or BMQ_RS05430
   KEGG R00291; MetaNetX MNXR105057

6. UDPglucose-Hexose-1-Phosphate Uridylyltransferase, EC 2.7.7.12
   D-galactopyranose 1-phosphate + UDPglucose <-> D-Glucose 1-phosphate + UDP-D-galactose(2-)  (cytosol)
   KEGG R00955; MetaNetX MNXR105090

7. UTP-Glucose-1-Phosphate Uridylyltransferase, EC 2.7.7.9
   D-Glucose 1-phosphate + proton + UTP <-> Diphosphate + UDPglucose  (cytosol)
   Genes: BMQ_RS24820 or BMQ_RS10345 or BMQ_RS05550 or BMQ_RS05475 or BMQ_RS07305
   MetaNetX MNXR69105